A KEGG organism pathway
Organism: Hirundo rustica (Barn swallow) (Eukaryotes > Animals > Birds > Passeriformes) (part 9 of 12)
Genes are placed on KEGG's reference pathway by orthology. The organism may not use every step.

Further reactions:
- NAD+ <=> Nicotinamide. NAD+ + Protein N6-acetyl-L-lysine + H2O <=> Nicotinamide + Protein lysine + O-Acetyl-ADP-ribose + H+ (R10634, EC 2.3.1.286). Catalysed by NAD-dependent protein deacetylase sirtuin 1: SIRT1; NAD-dependent protein deacetylase sirtuin 3: SIRT3; NAD-dependent protein deacetylase/lipoamidase sirtuin 4: SIRT4; NAD-dependent protein deacetylase sirtuin 5: SIRT5; NAD-dependent protein deacetylase sirtuin 6: SIRT6.
- NAD+ <=> NADP+. NADPH + NAD+ + H+ <=> NADP+ + NADH + H+ (R13176, EC 7.1.1.1). Catalysed by proton-translocating NAD(P)+ transhydrogenase: NNT (120765147).
- dGDP <=> dGTP. dGTP + Pyruvate <=> dGDP + Phosphoenolpyruvate (R01858, EC 2.7.1.40). Catalysed by pyruvate kinase: PKM.
- dGDP <=> dGMP. ATP + dGMP <=> ADP + dGDP (R02090, EC 2.7.4.8). Catalysed by guanylate kinase: GUK1.
- dCDP <=> dCMP. ATP + dCMP <=> ADP + dCDP (R01665, EC 2.7.4.14). Catalysed by UMP-CMP kinase: CMPK1; UMP-CMP kinase 2, mitochondrial: CMPK2.
- Links Enzyme N6-(lipoyl)lysine + 4-Methyl-2-oxopentanoate and [Dihydrolipoyllysine-residue (2-methylpropanoyl)transferase] S-(3-methylbutanoyl)dihydrolipoyllysine. 4-Methyl-2-oxopentanoate + Enzyme N6-(lipoyl)lysine <=> [Dihydrolipoyllysine-residue (2-methylpropanoyl)transferase] S-(3-methylbutanoyl)dihydrolipoyllysine + CO2 (R01702, EC 1.2.4.4). Catalysed by 2-oxoisovalerate dehydrogenase E1 component subunit alpha: 120747977; 2-oxoisovalerate dehydrogenase E1 component subunit beta: BCKDHB.
- L-Arginine <=> N(omega)-Hydroxyarginine. L-Arginine + Oxygen + NADPH + H+ <=> N(omega)-Hydroxyarginine + NADP+ + H2O (R00558, EC 1.14.13.39). Catalysed by nitric-oxide synthase, brain: NOS1 (120760593); nitric-oxide synthase, inducible: NOS2 (120761199).
- N(omega)-Hydroxyarginine <=> Nitric oxide. NADPH + 2 N(omega)-Hydroxyarginine + 2 Oxygen + H+ <=> NADP+ + 2 Nitric oxide + 2 L-Citrulline + 2 H2O (R00111, EC 1.14.13.39). Catalysed by nitric-oxide synthase, brain: NOS1; nitric-oxide synthase, inducible: NOS2.
- 4-Guanidinobutanoate <=> 4-Aminobutanoate. L-Arginine + 4-Aminobutanoate <=> L-Ornithine + 4-Guanidinobutanoate (R01989, EC 2.1.4.1). Catalysed by glycine amidinotransferase: GATM.
- 4-Aminobutanoate <=> Homocarnosine. ATP + L-Histidine + 4-Aminobutanoate <=> ADP + Orthophosphate + Homocarnosine (R01991, EC 6.3.2.11). Catalysed by carnosine synthase: CARNS1.
- 4-Aminobutanoate <=> Homocarnosine. Homocarnosine + H2O <=> 4-Aminobutanoate + L-Histidine (R01992, EC 3.4.13.18, 3.4.13.20). Catalysed by beta-Ala-His dipeptidase: CNDP1; cytosolic nonspecific dipeptidase: CNDP2.
- 4-Guanidinobutanoate <=> 4-Aminobutanoate. 4-Guanidinobutanoate + H2O <=> 4-Aminobutanoate + Urea (R01990, EC 3.5.3.7). Catalysed by taurocyamine/4-guanidinobutanoate/3-guanidinopropanoate hydrolase: AGMAT (120762330).
- D-Arginine <=> 5-Guanidino-2-oxopentanoate. D-Arginine + H2O + Oxygen <=> 5-Guanidino-2-oxopentanoate + Ammonia + Hydrogen peroxide (R02923, EC 1.4.3.3). Catalysed by D-amino-acid oxidase: DAO.
- L-Citrulline <=> L-Arginine. 2 L-Arginine + 4 Oxygen + 3 NADPH + 3 H+ <=> 2 Nitric oxide + 2 L-Citrulline + 3 NADP+ + 4 H2O (R00557, EC 1.14.13.39). Catalysed by nitric-oxide synthase, brain: NOS1; nitric-oxide synthase, inducible: NOS2.
- Pyridoxal phosphate <=> Pyridoxamine phosphate. Pyridoxamine phosphate + H2O + Oxygen <=> Pyridoxal phosphate + Ammonia + Hydrogen peroxide (R00277, EC 1.4.3.5). Catalysed by pyridoxamine 5'-phosphate oxidase: PNPO.
- Pyridoxamine phosphate <=> Pyridoxamine. ATP + Pyridoxamine <=> ADP + Pyridoxamine phosphate (R02493, EC 2.7.1.35). Catalysed by pyridoxine kinase: PDXK.
- Pyridoxamine phosphate <=> Pyridoxamine. Pyridoxamine + Orthophosphate <=> Pyridoxamine phosphate + H2O (R02494, EC 3.1.3.74). Catalysed by pyridoxal phosphatase: PDXP; pyridoxal phosphate phosphatase PHOSPHO2: PHOSPHO2.
- D-Gluconic acid <=> D-Glucono-1,5-lactone. D-Glucono-1,5-lactone + H2O <=> D-Gluconic acid (R01519, EC 3.1.1.17). Catalysed by gluconolactonase: 120748513.
- D-Gluconic acid <=> 6-Phospho-D-gluconate. ATP + D-Gluconic acid <=> ADP + 6-Phospho-D-gluconate (R01737, EC 2.7.1.12). Catalysed by gluconokinase: IDNK (120765726).
- Tryptamine <=> Indole-3-acetaldehyde. Tryptamine + H2O + Oxygen <=> Indole-3-acetaldehyde + Ammonia + Hydrogen peroxide (R02173, EC 1.4.3.4). Catalysed by monoamine oxidase: 120748542, 120749037.
- Pregnenolone <=> 3beta-Hydroxypregn-5-en-20-one sulfate. Pregnenolone + Sulfate <=> 3beta-Hydroxypregn-5-en-20-one sulfate + H2O (R08942, EC 3.1.6.2). Catalysed by steryl-sulfatase: STS.
- 17alpha-Hydroxyprogesterone <=> Androstenedione. 17alpha-Hydroxyprogesterone + [Reduced NADPH---hemoprotein reductase] + Oxygen <=> Androstenedione + Acetate + [Oxidized NADPH---hemoprotein reductase] + H2O (R08518, EC 1.14.14.32). Catalysed by steroid 17alpha-monooxygenase / 17alpha-hydroxyprogesterone deacetylase: 120755804.
- 11beta-Hydroxyandrost-4-ene-3,17-dione <=> Adrenosterone. 11beta-Hydroxyandrost-4-ene-3,17-dione + NADP+ <=> Adrenosterone + NADPH + H+ (R04758, EC 1.1.1.146). Catalysed by corticosteroid 11-beta-dehydrogenase isozyme 1: 120762848, 120762855, 120763414.
- Androstenedione <=> 5alpha-Androstane-3,17-dione. 5alpha-Androstane-3,17-dione + NADP+ <=> Androstenedione + NADPH + H+ (R10242, EC 1.3.1.22). Catalysed by 3-oxo-5-alpha-steroid 4-dehydrogenase 1: SRD5A1; 3-oxo-5-alpha-steroid 4-dehydrogenase 2: SRD5A2; 3-oxo-5-alpha-steroid 4-dehydrogenase 3 / polyprenol reductase: SRD5A3.
- Androsterone <=> 5alpha-Androstane-3,17-dione. Androsterone + NAD+ <=> 5alpha-Androstane-3,17-dione + NADH + H+ (R02476, EC 1.1.1.-). Catalysed by 11-cis-retinol dehydrogenase / 3alpha-hydroxysteroid dehydrogenase: RDH5.
- Androsterone <=> Androsterone glucuronide. Androsterone + UDP-glucuronate <=> Androsterone glucuronide + UDP (R02478, EC 2.4.1.17). Catalysed by glucuronosyltransferase: 120753570, 120754854, 120754938, 120755014.
- Progesterone <=> 5beta-Pregnane-3,20-dione. 5beta-Pregnane-3,20-dione + Acceptor <=> Progesterone + Reduced acceptor (R02215, EC 1.3.99.6). Catalysed by 3-oxo-5-beta-steroid 4-dehydrogenase: AKR1D1.
- 11beta-Hydroxyprogesterone <=> Corticosterone. 11beta-Hydroxyprogesterone + [Reduced NADPH---hemoprotein reductase] + Oxygen <=> Corticosterone + [Oxidized NADPH---hemoprotein reductase] + H2O (R03849, EC 1.14.14.16). Catalysed by steroid 21-monooxygenase: 120764093.
- Progesterone <=> 5beta-Pregnane-3,20-dione. Progesterone + NADPH + H+ <=> 5beta-Pregnane-3,20-dione + NADP+ (R02219, EC 1.3.1.3). Catalysed by 3-oxo-5-beta-steroid 4-dehydrogenase: AKR1D1.
- Dehydroepiandrosterone <=> Dehydroepiandrosterone sulfate. Dehydroepiandrosterone sulfate + H2O <=> Dehydroepiandrosterone + Sulfate (R03404, EC 3.1.6.2). Catalysed by steryl-sulfatase: STS.
- Estrone <=> Estradiol-17beta. Estradiol-17beta + NAD+ <=> Estrone + NADH + H+ (R02352, EC 1.1.1.62). Catalysed by 17beta-estradiol 17-dehydrogenase: HSD17B1 (120763932); 17beta-estradiol 17-dehydrogenase / very-long-chain 3-oxoacyl-CoA reductase: HSD17B12 (120754401); 17beta-estradiol 17-dehydrogenase / 3alpha(17beta)-hydroxysteroid dehydrogenase (NAD+): HSD17B2; 17beta-estradiol 17-dehydrogenase / 3beta-hydroxysteroid 3-dehydrogenase: HSD17B7.
- Estradiol-17beta <=> 19-Oxotestosterone. 19-Oxotestosterone + Oxygen + [Reduced NADPH---hemoprotein reductase] <=> Estradiol-17beta + Formate + [Oxidized NADPH---hemoprotein reductase] + H2O (R03087, EC 1.14.14.14). Catalysed by aromatase: 120758590.
- 19-Oxotestosterone <=> 19-Hydroxytestosterone. 19-Hydroxytestosterone + [Reduced NADPH---hemoprotein reductase] + Oxygen <=> 19-Oxotestosterone + [Oxidized NADPH---hemoprotein reductase] + 2 H2O (R04761, EC 1.14.14.14). Catalysed by aromatase: 120758590.
- 19-Hydroxytestosterone <=> Testosterone. Testosterone + [Reduced NADPH---hemoprotein reductase] + Oxygen <=> 19-Hydroxytestosterone + [Oxidized NADPH---hemoprotein reductase] + H2O (R02501, EC 1.14.14.14). Catalysed by aromatase: 120758590.
- Testosterone <=> Androstenediol. Testosterone + H+ + NADH <=> Androstenediol + NAD+ (R02499, EC 1.1.1.145, 5.3.3.1). Catalysed by 3beta-hydroxy-Delta5-steroid dehydrogenase / steroid Delta-isomerase: 120749079.
- Estriol <=> 16alpha-Hydroxyestrone. Estriol + NAD+ <=> 16alpha-Hydroxyestrone + NADH + H+ (R04681, EC 1.1.1.62). Catalysed by 17beta-estradiol 17-dehydrogenase: HSD17B1; 17beta-estradiol 17-dehydrogenase / very-long-chain 3-oxoacyl-CoA reductase: HSD17B12; 17beta-estradiol 17-dehydrogenase / 3alpha(17beta)-hydroxysteroid dehydrogenase (NAD+): HSD17B2; 17beta-estradiol 17-dehydrogenase / 3beta-hydroxysteroid 3-dehydrogenase: HSD17B7.
- Estriol <=> 16alpha-Hydroxyestrone. Estriol + NADP+ <=> 16alpha-Hydroxyestrone + NADPH + H+ (R04682, EC 1.1.1.62). Catalysed by 17beta-estradiol 17-dehydrogenase: HSD17B1; 17beta-estradiol 17-dehydrogenase / very-long-chain 3-oxoacyl-CoA reductase: HSD17B12; 17beta-estradiol 17-dehydrogenase / 3alpha(17beta)-hydroxysteroid dehydrogenase (NAD+): HSD17B2; 17beta-estradiol 17-dehydrogenase / 3beta-hydroxysteroid 3-dehydrogenase: HSD17B7.
- Estrone <=> Estradiol-17beta. Estradiol-17beta + NADP+ <=> Estrone + NADPH + H+ (R02353, EC 1.1.1.62). Catalysed by 17beta-estradiol 17-dehydrogenase: HSD17B1; 17beta-estradiol 17-dehydrogenase / very-long-chain 3-oxoacyl-CoA reductase: HSD17B12; 17beta-estradiol 17-dehydrogenase / 3alpha(17beta)-hydroxysteroid dehydrogenase (NAD+): HSD17B2; 17beta-estradiol 17-dehydrogenase / 3beta-hydroxysteroid 3-dehydrogenase: HSD17B7.
- Thymidine <=> dTMP. ATP + Thymidine <=> ADP + dTMP (R01567, EC 2.7.1.21). Catalysed by thymidine kinase: TK2 (120757660), TK1 (120760815).
- dTMP <=> dTDP. dTDP + H2O <=> dTMP + Orthophosphate (R02092, EC 3.6.1.5). Catalysed by apyrase: ENTPD1, ENTPD3, 120761803, 120761830, 120761874.
- dTDP <=> dTTP. dTTP + H2O <=> dTDP + Orthophosphate (R02095, EC 3.6.1.5). Catalysed by apyrase: ENTPD1, ENTPD3, 120761803, 120761830, 120761874.
- dTTP <=> dTMP. dTTP + H2O <=> dTMP + Diphosphate (R11323, EC 3.6.1.9, 3.6.1.-). Catalysed by ectonucleotide pyrophosphatase/phosphodiesterase family member 1/3: 120751062, ENPP3; putative bifunctional nucleoside triphosphate pyrophosphatase / methyltransferase: ASMTL.
- Thymidine <=> dTMP. dTMP + H2O <=> Thymidine + Orthophosphate (R01569, EC 3.1.3.5, 3.1.3.89). Catalysed by 5'-nucleotidase: NT5C1B, 120754769, NT5C2, NT5M, NT5C, NT5C1A, 120763991; 5'-deoxynucleotidase: HDDC2; 5'-nucleotidase: NT5E.
- iGb3-Cer + UDP-N-acetyl-D-galactosamine <=> iGb4-Cer. UDP-N-acetyl-D-galactosamine + iGb3-Cer <=> UDP + iGb4-Cer (R11321, EC 2.4.1.79). Catalysed by galactosylgalactosylglucosylceramide beta-D-acetylgalactosaminyltransferase: B3GALNT1.
- iGb4-Cer + UDP-N-acetyl-D-galactosamine <=> (Gal)2 (GalNAc)2 (Glc)1 (Cer)1. UDP-N-acetyl-D-galactosamine + iGb4-Cer <=> UDP + G02977 (R11322, EC 2.4.1.88). Catalysed by globoside alpha-N-acetylgalactosaminyltransferase: GBGT1 (120761744).
- Thomsen-Friedenreich antigen <=> Sialyl T antigen. CMP-N-acetylneuraminate + Thomsen-Friedenreich antigen <=> CMP + Sialyl T antigen (R05913, EC 2.4.3.4). Catalysed by beta-galactoside alpha-2,3-sialyltransferase (sialyltransferase 4A): ST3GAL1 (120761191); beta-galactoside alpha-2,3-sialyltransferase (sialyltransferase 4B): ST3GAL2 (120757898).
- Sialyl T antigen <=> (Gal)1 (GalNAc)1 (Neu5Ac)2 (Ser/Thr)1. CMP-N-acetylneuraminate + Sialyl T antigen <=> CMP + G00027 (R05914, EC 2.4.3.3, 2.4.3.7). Catalysed by N-acetylgalactosaminide alpha-2,6-sialyltransferase (sialyltransferase 7C): ST6GALNAC3 (120756810); N-acetylgalactosaminide alpha-2,6-sialyltransferase (sialyltransferase 7D): ST6GALNAC4 (120761708); alpha-N-acetylgalactosaminide alpha-2,6-sialyltransferase (sialyltransferase 7A): ST6GALNAC1 (120761132); alpha-N-acetylgalactosaminide alpha-2,6-sialyltransferase (sialyltransferase 7B): ST6GALNAC2 (120760954).
- (GalNAc)1 (GlcNAc)1 (Ser/Thr)1 <=> (Gal)1 (GalNAc)1 (GlcNAc)1 (Ser/Thr)1. UDP-D-galactose + G00031 <=> UDP + G00032 (R07628, EC 2.4.1.-). Catalysed by beta-1,4-galactosyltransferase 5: B4GALT5.
- Biotin <=> Biotinyl-5'-AMP. ATP + Biotin <=> Diphosphate + Biotinyl-5'-AMP (R01074, EC 6.3.4.10, 6.3.4.11, 6.3.4.15, 6.3.4.9). Catalysed by biotin---protein ligase: 120747874.
- Biotinyl-5'-AMP <=> Holo-[carboxylase]. Biotinyl-5'-AMP + Apo-[carboxylase] <=> AMP + Holo-[carboxylase] (R05145, EC 6.3.4.10, 6.3.4.11, 6.3.4.15, 6.3.4.9). Catalysed by biotin---protein ligase: 120747874.
- HCO3- <=> CO2. HCO3- + H+ <=> CO2 + H2O (R10092, EC 4.2.1.1). Catalysed by carbonic anhydrase: CA8 (120753409), CA7 (120757675), CA6 (120762457), CA14 (120764166); carbonic anhydrase 2: 120749946; carbonic anhydrase 4: CA4 (120761418).
- Starch <=> alpha-D-Glucose. Starch + H2O <=> D-Glucose + Starch (R01790, EC 3.2.1.3). Catalysed by maltase-glucoamylase: SI.
- Maltose <=> D-Glucose. Maltose + H2O <=> 2 D-Glucose (R00028, EC 3.2.1.20). Catalysed by alpha-glucosidase: 120751883; maltase-glucoamylase: SI; lysosomal alpha-glucosidase: 120759797, GAA; neutral alpha-glucosidase C: GANC.
- S-Adenosyl-L-homocysteine <=> S-Adenosyl-L-methionine. S-Adenosyl-L-methionine + Glycine <=> S-Adenosyl-L-homocysteine + Sarcosine (R00367, EC 2.1.1.20). Catalysed by glycine N-methyltransferase: GNMT (120751305).
- 6-Pyruvoyltetrahydropterin <=> 6-Lactoyl-5,6,7,8-tetrahydropterin. 6-Lactoyl-5,6,7,8-tetrahydropterin + NADP+ <=> 6-Pyruvoyltetrahydropterin + NADPH + H+ (R04285, EC 1.1.1.184). Catalysed by carbonyl reductase 1: CBR1 (120748797).
- Tetrahydrobiopterin <=> Dihydrobiopterin. Dihydrobiopterin + NADH + H+ <=> Tetrahydrobiopterin + NAD+ (R01793, EC 1.5.1.34). Catalysed by dihydropteridine reductase: QDPR (120753422).
- 7,8-Dihydrobiopterin <=> Sepiapterin. 7,8-Dihydrobiopterin + NADP+ <=> Sepiapterin + NADPH + H+ (R02975, EC 1.1.1.184). Catalysed by carbonyl reductase 1: CBR1.
- Tetrahydrobiopterin <=> Dihydrobiopterin. Dihydrobiopterin + NADPH + H+ <=> Tetrahydrobiopterin + NADP+ (R01794, EC 1.5.1.34). Catalysed by dihydropteridine reductase: QDPR.
- Tetrahydrobiopterin <=> 4a-Hydroxytetrahydrobiopterin. L-Phenylalanine + Tetrahydrobiopterin + Oxygen <=> L-Tyrosine + 4a-Hydroxytetrahydrobiopterin (R07211, EC 1.14.16.1). Catalysed by phenylalanine-4-hydroxylase: PAH.
- 4a-Hydroxytetrahydrobiopterin <=> Dihydrobiopterin. 4a-Hydroxytetrahydrobiopterin <=> Dihydrobiopterin + H2O (R04734, EC 4.2.1.96). Catalysed by 4a-hydroxytetrahydrobiopterin dehydratase: PCBD1 (120755616), PCBD2 (120759411).
- Tetrahydrobiopterin <=> 4a-Hydroxytetrahydrobiopterin. L-Tryptophan + Tetrahydrobiopterin + Oxygen <=> 5-Hydroxy-L-tryptophan + 4a-Hydroxytetrahydrobiopterin (R07213, EC 1.14.16.4). Catalysed by tryptophan 5-monooxygenase: TPH2, TPH1.
- Tetrahydrobiopterin <=> 7,8-Dihydrobiopterin. Tetrahydrobiopterin + NADP+ <=> 7,8-Dihydrobiopterin + NADPH + H+ (R11765, EC 1.5.1.3). Catalysed by dihydrofolate reductase: DHFR.
- Naringenin <=> Naringenin 7-O-beta-D-glucoside. Naringenin 7-O-beta-D-glucoside + H2O <=> Naringenin + beta-D-Glucose (R13081, EC 3.2.1.21). Catalysed by beta-glucosidase: 120763000.
- N-Acetylneuraminate <=> N-Acetyl-D-mannosamine. N-Acetylneuraminate <=> N-Acetyl-D-mannosamine + Pyruvate (R01811, EC 4.1.3.3). Catalysed by N-acetylneuraminate lyase: NPL (120756717).
- Tyramine <=> 4-Hydroxyphenylacetaldehyde. Tyramine + H2O + Oxygen <=> 4-Hydroxyphenylacetaldehyde + Ammonia + Hydrogen peroxide (R02382, EC 1.4.3.21, 1.4.3.4). Catalysed by monoamine oxidase: 120748542, 120749037; primary-amine oxidase: 120763627, 120763789, AOC3.
- Very-long-chain acyl-CoA <=> Very-long-chain trans-2,3-dehydroacyl-CoA. Very-long-chain acyl-CoA + NADP+ <=> Very-long-chain trans-2,3-dehydroacyl-CoA + NADPH + H+ (R10828, EC 1.3.1.93). Catalysed by very-long-chain enoyl-CoA reductase: TECR (120756279).
- 1,3-Diaminopropane <=> 3-Aminopropanal. 1,3-Diaminopropane + Oxygen + H2O <=> 3-Aminopropanal + Ammonia + Hydrogen peroxide (R03139, EC 1.4.3.21). Catalysed by primary-amine oxidase: 120763627, 120763789, AOC3.
- (S)-4-Hydroxymandelonitrile <=> Dhurrin. Dhurrin + H2O <=> (S)-4-Hydroxymandelonitrile + beta-D-Glucose (R10035, EC 3.2.1.21). Catalysed by beta-glucosidase: 120763000.
- Sphinganine <=> Sphinganine 1-phosphate. ATP + Sphinganine <=> ADP + Sphinganine 1-phosphate (R02976, EC 2.7.1.91). Catalysed by sphingosine kinase: SPHK1.
- Sphinganine 1-phosphate <=> Ethanolamine phosphate. Sphinganine 1-phosphate <=> Ethanolamine phosphate + Hexadecanal (R02464, EC 4.1.2.27). Catalysed by sphinganine-1-phosphate aldolase: SGPL1.
- Ethanolamine phosphate <=> Acetaldehyde. Ethanolamine phosphate + H2O <=> Acetaldehyde + Ammonia + Orthophosphate (R00748, EC 4.2.3.2). Catalysed by ethanolamine-phosphate phospho-lyase: ETNPPL (120752607).
- Sphinganine <=> Dihydroceramide. Dihydroceramide + H2O <=> Fatty acid + Sphinganine (R06518, EC 3.5.1.23). Catalysed by dihydroceramidase: ACER3 (120748525); acid ceramidase: ASAH1; neutral ceramidase: 120755897.
- Sphinganine <=> Sphinganine 1-phosphate. Sphinganine 1-phosphate + H2O <=> Sphinganine + Orthophosphate (R06520, EC 3.1.3.4). Catalysed by phospholipid phosphatase: PLPP3, PLPP2, PLPP1; sphingosine-1-phosphate phosphatase 1: SGPP1 (120754654); sphingosine-1-phosphate phosphotase 2: SGPP2 (120757446).
- Phytosphingosine <=> Phytoceramide. Phytoceramide + H2O <=> Fatty acid + Phytosphingosine (R06528, EC 3.5.1.23). Catalysed by acid ceramidase: ASAH1; neutral ceramidase: 120755897.
- N-Acylsphingosine <=> Ceramide 1-phosphate. ATP + N-Acylsphingosine <=> ADP + Ceramide 1-phosphate (R01495, EC 2.7.1.138). Catalysed by ceramide kinase: CERK (120751697).
- N-Acylsphingosine <=> Sphingosine. Acyl-CoA + Sphingosine <=> CoA + N-Acylsphingosine (R01496, EC 2.3.1.291, 2.3.1.297, 2.3.1.298, 2.3.1.299). Catalysed by sphingoid base N-stearoyltransferase: CERS1; sphingoid base N-palmitoyltransferase: CERS6, CERS5; very-long-chain ceramide synthase: 120763493, CERS2; very-long-chain ceramide synthase / ultra-long-chain ceramide synthase: CERS3.
- Sphingosine <=> Psychosine. UDP-alpha-D-galactose + Sphingosine <=> UDP + Psychosine (R01928, EC 2.4.1.47). Catalysed by ceramide galactosyltransferase: UGT8, 120755845.
- Sphingosine <=> Sphingosine 1-phosphate. Sphingosine 1-phosphate + H2O <=> Sphingosine + Orthophosphate (R06521, EC 3.1.3.4). Catalysed by phospholipid phosphatase: PLPP3, PLPP2, PLPP1; sphingosine-1-phosphate phosphatase 1: SGPP1; sphingosine-1-phosphate phosphotase 2: SGPP2.
- Sphingosine <=> Psychosine. Psychosine + H2O <=> D-Galactose + Sphingosine (R13179, EC 3.2.1.46). Catalysed by galactosylceramidase: GALC (120754585).
- N-Acylsphingosine <=> Glucosylceramide. Glucosylceramide + H2O <=> D-Glucose + N-Acylsphingosine (R01498, EC 3.2.1.45). Catalysed by glucosylceramidase: 120764289, 120764343.
- N-Acylsphingosine <=> Sphingomyelin. Sphingomyelin + H2O <=> N-Acylsphingosine + Choline phosphate (R02541, EC 3.1.4.12). Catalysed by sphingomyelin phosphodiesterase: SMPD1 (120749629); sphingomyelin phosphodiesterase 2: SMPD2 (120762693); sphingomyelin phosphodiesterase 3: SMPD3 (120757606); sphingomyelin phosphodiesterase 4: SMPD4 (120760687); ectonucleotide pyrophosphatase/phosphodiesterase family member 7: ENPP7 (120761135).
- N-Acylsphingosine <=> Galactosylceramide. Galactosylceramide + H2O <=> D-Galactose + N-Acylsphingosine (R03617, EC 3.2.1.46). Catalysed by galactosylceramidase: GALC.
- Galactosylceramide <=> GM4. Galactosylceramide + N-Acetylneuraminate <=> GM4 + H2O (R04018, EC 3.2.1.18). Catalysed by sialidase-2/3/4: NEU4 (120757122), NEU2 (120757204), NEU3 (120765198).
- N-Acylsphingosine <=> Ceramide 1-phosphate. Ceramide 1-phosphate + H2O <=> N-Acylsphingosine + Orthophosphate (R06522, EC 3.1.3.4). Catalysed by phospholipid phosphatase: PLPP3, PLPP2, PLPP1; sphingosine-1-phosphate phosphatase 1: SGPP1; sphingosine-1-phosphate phosphotase 2: SGPP2.
- N-Acylsphingosine <=> Sphingomyelin. N-Acylsphingosine + Phosphatidylcholine <=> Sphingomyelin + 1,2-Diacyl-sn-glycerol (R08969, EC 2.7.8.27). Catalysed by sphingomyelin synthase / ceramide phosphoethanolamine synthase / phosphatidylethanolamine phospholipase C: SGMS2 (120753097), SGMS1 (120755749).
- S-(Hydroxymethyl)glutathione <=> S-Formylglutathione. S-(Hydroxymethyl)glutathione + NAD+ <=> S-Formylglutathione + NADH + H+ (R06983, EC 1.1.1.284). Catalysed by S-(hydroxymethyl)glutathione dehydrogenase / alcohol dehydrogenase: 120752950.
- S-Formylglutathione <=> Formate. S-Formylglutathione + H2O <=> Formate + Glutathione (R00527, EC 3.1.2.12). Catalysed by S-formylglutathione hydrolase: ESD (120749430).
- (GalNAc)2 (GlcA)1 (S)2 <=> DWA-2. G12336 + H2O <=> DWA-2 + N-Acetylgalactosamine 4-sulfate (R07825, EC 3.2.1.35). Catalysed by hyaluronoglucosaminidase: HYAL4, SPAM1, HYAL1, HYAL2, HYAL3.
- Molybdoenzyme molybdenum cofactor <=> Thio-molybdenum cofactor. Molybdoenzyme molybdenum cofactor + L-Cysteine + Reduced acceptor + H+ <=> Thio-molybdenum cofactor + L-Alanine + H2O + Acceptor (R11583, EC 2.8.1.9). Catalysed by molybdenum cofactor sulfurtransferase: MOCOS (120761774).
- Dopamine <=> 3,4-Dihydroxyphenylacetaldehyde. Dopamine + H2O + Oxygen <=> 3,4-Dihydroxyphenylacetaldehyde + Ammonia + Hydrogen peroxide (R04300, EC 1.4.3.21, 1.4.3.4). Catalysed by monoamine oxidase: 120748542, 120749037; primary-amine oxidase: 120763627, 120763789, AOC3.
- Dopamine <=> 3-Methoxytyramine. S-Adenosyl-L-methionine + Dopamine <=> S-Adenosyl-L-homocysteine + 3-Methoxytyramine (R04301, EC 2.1.1.6). Catalysed by catechol O-methyltransferase: 120747909, COMT (120760374).
- 3-Methoxytyramine <=> 3-Methoxy-4-hydroxyphenylacetaldehyde. 3-Methoxytyramine + H2O + Oxygen <=> 3-Methoxy-4-hydroxyphenylacetaldehyde + Hydrogen peroxide + Ammonia (R04890, EC 1.4.3.4). Catalysed by monoamine oxidase: 120748542, 120749037.
- 3-Methoxy-4-hydroxyphenylacetaldehyde <=> Homovanillate. 3-Methoxy-4-hydroxyphenylacetaldehyde + NAD+ + H2O <=> Homovanillate + NADH + H+ (R04888, EC 1.2.1.5). Catalysed by aldehyde dehydrogenase (NAD(P)+): 120753715, 120753724.
- Homovanillate <=> 3,4-Dihydroxyphenylacetate. S-Adenosyl-L-methionine + 3,4-Dihydroxyphenylacetate <=> S-Adenosyl-L-homocysteine + Homovanillate (R03304, EC 2.1.1.6). Catalysed by catechol O-methyltransferase: 120747909, COMT.
- 3-Methoxy-4-hydroxyphenylacetaldehyde <=> Homovanillate. 3-Methoxy-4-hydroxyphenylacetaldehyde + NADP+ + H2O <=> Homovanillate + NADPH + H+ (R04889, EC 1.2.1.5). Catalysed by aldehyde dehydrogenase (NAD(P)+): 120753715, 120753724.
- gamma-L-Glutamyl-L-cysteine <=> 5-Oxoproline + L-Cysteine (R02743, EC 4.3.2.9). Catalysed by gamma-glutamylcyclotransferase: GGCT (120753872).
- Propanoate <=> Propanoyl-CoA. ATP + Propanoate + CoA <=> AMP + Diphosphate + Propanoyl-CoA (R00925, EC 6.2.1.1, 6.2.1.17). Catalysed by acetyl-CoA synthetase: ACSS1, 120753621, ACSS2; propionyl-CoA synthetase: ACSS3 (120752180).
- D-Tagatose 6-phosphate <=> D-Tagatose 1,6-bisphosphate. D-Tagatose 6-phosphate + ATP <=> D-Tagatose 1,6-bisphosphate + ADP (R03236, EC 2.7.1.11). Catalysed by 6-phosphofructokinase 1: PFKP, PFKL, PFKM.
- D-Tagatose 6-phosphate <=> D-Tagatose 1,6-bisphosphate. CTP + D-Tagatose 6-phosphate <=> CDP + D-Tagatose 1,6-bisphosphate (R03237, EC 2.7.1.11). Catalysed by 6-phosphofructokinase 1: PFKP, PFKL, PFKM.
- D-Tagatose 6-phosphate <=> D-Tagatose 1,6-bisphosphate. UTP + D-Tagatose 6-phosphate <=> UDP + D-Tagatose 1,6-bisphosphate (R03238, EC 2.7.1.11). Catalysed by 6-phosphofructokinase 1: PFKP, PFKL, PFKM.
- D-Tagatose 6-phosphate <=> D-Tagatose 1,6-bisphosphate. ITP + D-Tagatose 6-phosphate <=> IDP + D-Tagatose 1,6-bisphosphate (R03239, EC 2.7.1.11). Catalysed by 6-phosphofructokinase 1: PFKP, PFKL, PFKM.
- D-myo-Inositol 1,4,5-trisphosphate <=> 1D-myo-Inositol 1,4-bisphosphate. D-myo-Inositol 1,4,5-trisphosphate + H2O <=> 1D-myo-Inositol 1,4-bisphosphate + Orthophosphate (R03394, EC 3.1.3.56). Catalysed by inositol polyphosphate 5-phosphatase INPP5A: INPP5A; inositol polyphosphate 5-phosphatase INPP5J/K: INPP5J, INPP5K.
- 1D-myo-Inositol 1,4-bisphosphate <=> myo-Inositol 4-phosphate. 1D-myo-Inositol 1,4-bisphosphate + H2O <=> myo-Inositol 4-phosphate + Orthophosphate (R03393, EC 3.1.3.57). Catalysed by inositol polyphosphate 1-phosphatase: INPP1.
- myo-Inositol 4-phosphate <=> myo-Inositol. myo-Inositol 4-phosphate + H2O <=> myo-Inositol + Orthophosphate (R01186, EC 3.1.3.25). Catalysed by myo-inositol-1(or 4)-monophosphatase: IMPA2, IMPA1.
- D-myo-Inositol 1,4,5-trisphosphate <=> 1D-myo-Inositol 1,3,4,5-tetrakisphosphate. 1D-myo-Inositol 1,3,4,5-tetrakisphosphate + H2O <=> D-myo-Inositol 1,4,5-trisphosphate + Orthophosphate (R03434, EC 3.1.3.62). Catalysed by multiple inositol-polyphosphate phosphatase / 2,3-bisphosphoglycerate 3-phosphatase: MINPP1.
- 1D-myo-Inositol 1,3,4,5-tetrakisphosphate <=> 1D-myo-Inositol 1,3,4-trisphosphate. ATP + 1D-myo-Inositol 1,3,4-trisphosphate <=> ADP + 1D-myo-Inositol 1,3,4,5-tetrakisphosphate (R03428, EC 2.7.1.159). Catalysed by inositol-1,3,4-trisphosphate 5/6-kinase / inositol-tetrakisphosphate 1-kinase: ITPK1.
- D-myo-Inositol 1,4,5-trisphosphate <=> 1D-myo-Inositol 1,4,5,6-tetrakisphosphate. ATP + D-myo-Inositol 1,4,5-trisphosphate <=> ADP + 1D-myo-Inositol 1,4,5,6-tetrakisphosphate (R05800, EC 2.7.1.151). Catalysed by inositol-polyphosphate multikinase: IPMK.
- 1D-myo-Inositol 1,4,5,6-tetrakisphosphate <=> 1D-myo-Inositol 1,3,4,5,6-pentakisphosphate. ATP + 1D-myo-Inositol 1,4,5,6-tetrakisphosphate <=> ADP + 1D-myo-Inositol 1,3,4,5,6-pentakisphosphate (R05801, EC 2.7.1.151). Catalysed by inositol-polyphosphate multikinase: IPMK.
- 4-Aminobutyraldehyde <=> 4-Aminobutanoate. 4-Aminobutyraldehyde + NADP+ + H2O <=> 4-Aminobutanoate + NADPH + H+ (R01986, EC 1.2.1.3). Catalysed by aldehyde dehydrogenase (NAD+): 120747722, ALDH16A1, ALDH2, 120761267, 120761366; aldehyde dehydrogenase family 9 member A1: ALDH9A1; aldehyde dehydrogenase family 7 member A1: ALDH7A1.
- 4-Aminobutyraldehyde <=> 4-Aminobutanoate. 4-Aminobutyraldehyde + NAD+ + H2O <=> 4-Aminobutanoate + NADH + H+ (R02549, EC 1.2.1.3). Catalysed by aldehyde dehydrogenase (NAD+): 120747722, ALDH16A1, ALDH2, 120761267, 120761366; aldehyde dehydrogenase family 9 member A1: ALDH9A1; aldehyde dehydrogenase family 7 member A1: ALDH7A1.
- N-Methylputrescine <=> 1-Methylpyrrolinium. N-Methylputrescine + Oxygen + H+ <=> 1-Methylpyrrolinium + Hydrogen peroxide + Ammonia (R04027, EC 1.4.3.21). Catalysed by primary-amine oxidase: 120763627, 120763789, AOC3.
- Putrescine <=> N-Acetylputrescine. Acetyl-CoA + Putrescine <=> CoA + N-Acetylputrescine (R01154, EC 2.3.1.57). Catalysed by diamine N-acetyltransferase: SAT1 (120748718).
- Spermidine <=> Spermine. S-Adenosylmethioninamine + Spermidine <=> 5'-Methylthioadenosine + Spermine (R02869, EC 2.5.1.22). Catalysed by spermine synthase: SMS (120748767).
- 5-Hydroxy-L-tryptophan <=> 5-Hydroxy-N-formylkynurenine. 5-Hydroxy-L-tryptophan + Oxygen <=> 5-Hydroxy-N-formylkynurenine (R02702, EC 1.13.11.52). Catalysed by indoleamine 2,3-dioxygenase: 120763981.
- 5-Hydroxy-N-formylkynurenine <=> 5-Hydroxykynurenine. 5-Hydroxy-N-formylkynurenine + H2O <=> 5-Hydroxykynurenine + Formate (R04911, EC 3.5.1.9). Catalysed by arylformamidase: AFMID.
- L-Noradrenaline <=> 3,4-Dihydroxymandelaldehyde. L-Noradrenaline + H2O + Oxygen <=> 3,4-Dihydroxymandelaldehyde + Ammonia + Hydrogen peroxide (R02532, EC 1.4.3.4). Catalysed by monoamine oxidase: 120748542, 120749037.
- 3,4-Dihydroxymandelaldehyde <=> L-Adrenaline. L-Adrenaline + H2O + Oxygen <=> 3,4-Dihydroxymandelaldehyde + Methylamine + Hydrogen peroxide (R02919, EC 1.4.3.4). Catalysed by monoamine oxidase: 120748542, 120749037.
- L-Adrenaline <=> L-Metanephrine. S-Adenosyl-L-methionine + L-Adrenaline <=> S-Adenosyl-L-homocysteine + L-Metanephrine (R02920, EC 2.1.1.6). Catalysed by catechol O-methyltransferase: 120747909, COMT.
- L-Metanephrine <=> 3-Methoxy-4-hydroxyphenylglycolaldehyde. L-Metanephrine + H2O + Oxygen <=> 3-Methoxy-4-hydroxyphenylglycolaldehyde + Hydrogen peroxide + Methylamine (R04894, EC 1.4.3.4). Catalysed by monoamine oxidase: 120748542, 120749037.
- 3-Methoxy-4-hydroxyphenylglycolaldehyde <=> 3-Methoxy-4-hydroxymandelate. 3-Methoxy-4-hydroxyphenylglycolaldehyde + NAD+ + H2O <=> 3-Methoxy-4-hydroxymandelate + NADH + H+ (R04891, EC 1.2.1.5). Catalysed by aldehyde dehydrogenase (NAD(P)+): 120753715, 120753724.
- 3-Methoxy-4-hydroxyphenylglycolaldehyde <=> 3-Methoxy-4-hydroxymandelate. 3-Methoxy-4-hydroxyphenylglycolaldehyde + NADP+ + H2O <=> 3-Methoxy-4-hydroxymandelate + NADPH + H+ (R04892, EC 1.2.1.5). Catalysed by aldehyde dehydrogenase (NAD(P)+): 120753715, 120753724.
- 3,4-Dihydroxymandelaldehyde <=> 3,4-Dihydroxyphenylethyleneglycol. 3,4-Dihydroxyphenylethyleneglycol + NAD+ <=> 3,4-Dihydroxymandelaldehyde + NADH + H+ (R04880, EC 1.1.1.1). Catalysed by S-(hydroxymethyl)glutathione dehydrogenase / alcohol dehydrogenase: 120752950; alcohol dehydrogenase 1/7: 120752946, 120752947, 120752948, 120752949.
- 3,4-Dihydroxyphenylethyleneglycol <=> 3-Methoxy-4-hydroxyphenylethyleneglycol. S-Adenosyl-L-methionine + 3,4-Dihydroxyphenylethyleneglycol <=> S-Adenosyl-L-homocysteine + 3-Methoxy-4-hydroxyphenylethyleneglycol (R04881, EC 2.1.1.6). Catalysed by catechol O-methyltransferase: 120747909, COMT.
- 3,4-Dihydroxymandelaldehyde <=> 3,4-Dihydroxymandelate. 3,4-Dihydroxymandelaldehyde + NAD+ + H2O <=> 3,4-Dihydroxymandelate + NADH + H+ (R04882, EC 1.2.1.5). Catalysed by aldehyde dehydrogenase (NAD(P)+): 120753715, 120753724.
- 3,4-Dihydroxymandelate <=> 3-Methoxy-4-hydroxymandelate. S-Adenosyl-L-methionine + 3,4-Dihydroxymandelate <=> S-Adenosyl-L-homocysteine + 3-Methoxy-4-hydroxymandelate (R04887, EC 2.1.1.6). Catalysed by catechol O-methyltransferase: 120747909, COMT.
- 3,4-Dihydroxymandelaldehyde <=> 3,4-Dihydroxymandelate. 3,4-Dihydroxymandelaldehyde + NADP+ + H2O <=> 3,4-Dihydroxymandelate + NADPH + H+ (R04883, EC 1.2.1.5). Catalysed by aldehyde dehydrogenase (NAD(P)+): 120753715, 120753724.
- L-Noradrenaline <=> L-Normetanephrine. S-Adenosyl-L-methionine + L-Noradrenaline <=> S-Adenosyl-L-homocysteine + L-Normetanephrine (R02534, EC 2.1.1.6). Catalysed by catechol O-methyltransferase: 120747909, COMT.
- L-Normetanephrine <=> 3-Methoxy-4-hydroxyphenylglycolaldehyde. L-Normetanephrine + H2O + Oxygen <=> 3-Methoxy-4-hydroxyphenylglycolaldehyde + Ammonia + Hydrogen peroxide (R04893, EC 1.4.3.4). Catalysed by monoamine oxidase: 120748542, 120749037.
- L-Glutamate 5-semialdehyde <=> L-Glutamate. L-Glutamate 5-semialdehyde + NAD+ + H2O <=> L-Glutamate + NADH + H+ (R00245, EC 1.2.1.88). Catalysed by 1-pyrroline-5-carboxylate dehydrogenase: ALDH4A1.

The pathway described above: Metabolic pathways - Hirundo rustica (Barn swallow)
KEGG pathway hrt01100
